One subsystem of AGORA2 Enterococcus faecalis R508, a genome-scale metabolic model of Enterococcus faecalis R508, version 2.01: 117 reactions and 7 genes.

1. 2-methylpropionyl-ACPmalonyl-[acyl-carrier-protein] C-acyltransferase (decarboxylating), EC 2.3.1.41
   2-methylpropionyl-ACP,isobutyryl-ACP + H+ + Malonyl-[acyl-carrier protein] -> 4-methyl-3-oxo-pentanoyl-ACP + acyl carrier protein + CO2  (cytosol)
   Genes: (HMPREF1344_RS07285 or HMPREF1344_RS05335) and HMPREF1344_RS07310
   MetaNetX MNXR47568

2. 4-methyl-3-oxo-pentanoyl-ACPNADP+ oxidoreductase, EC 1.1.1.100
   4-methyl-3-oxo-pentanoyl-ACP + H+ + NADPH <-> 4-methyl-3-hydroxy-pentanoyl-ACP + NADP+  (cytosol)
   Genes: HMPREF1344_RS07290
   MetaNetX MNXR27684

3. 3-methylbutanoyl-ACPmalonyl-[acyl-carrier-protein] C-acyltransferase (decarboxylating), EC 2.3.1.41
   3-methylbutanoyl-ACP,isovaleryl-ACP + H+ + Malonyl-[acyl-carrier protein] -> 5-methyl-3-oxo-hexanoyl-ACP + acyl carrier protein + CO2  (cytosol)
   Genes: HMPREF1344_RS07310 and (HMPREF1344_RS05335 or HMPREF1344_RS07285)
   MetaNetX MNXR47561

4. 5-methyl-3-oxo-hexanoyl-ACPNADP+ oxidoreductase, EC 1.1.1.100
   5-methyl-3-oxo-hexanoyl-ACP + H+ + NADPH <-> 5-methyl-3-hydroxy-hexanoyl-ACP + NADP+  (cytosol)
   Genes: HMPREF1344_RS07290
   MetaNetX MNXR27659

5. 5-methyl-3-hydroxy-hexanoyl-ACP hydro-lyase, EC 4.2.1.59
   5-methyl-3-hydroxy-hexanoyl-ACP -> 5-methyl-trans-hex-2-enoyl-ACP + H2O  (cytosol)
   MetaNetX MNXR27660

6. 5-methyl-trans-hex-2-enoyl-ACPNAD+ oxidoreductase (A-specific), EC 1.3.1.9
   5-methyl-trans-hex-2-enoyl-ACP + H+ + NADH -> 5-methyl-hexanoyl-ACP + NAD+  (cytosol)
   Genes: HMPREF1344_RS05340
   MetaNetX MNXR27713

7. 5-methyl-hexanoyl-ACPmalonyl-[acyl-carrier-protein] C-acyltransferase (decarboxylating), EC 2.3.1.41
   5-methyl-hexanoyl-ACP + H+ + Malonyl-[acyl-carrier protein] -> 7-methyl-3-oxo-octanoyl-ACP + acyl carrier protein + CO2  (cytosol)
   Genes: (HMPREF1344_RS07285 or HMPREF1344_RS05335) and HMPREF1344_RS07310
   MetaNetX MNXR47562

8. 7-methyl-3-oxo-octanoyl-ACPNADP+ oxidoreductase, EC 1.1.1.100
   7-methyl-3-oxo-octanoyl-ACP + H+ + NADPH <-> 7-methyl-3-hydroxy-octanoyl-ACP + NADP+  (cytosol)
   Genes: HMPREF1344_RS07290
   MetaNetX MNXR27663

9. 7-methyl-3-hydroxy-octanoyl-ACP hydro-lyase, EC 4.2.1.59
   7-methyl-3-hydroxy-octanoyl-ACP -> 7-methyl-trans-oct-2-enoyl-ACP + H2O  (cytosol)
   MetaNetX MNXR27664

10. 7-methyl-trans-oct-2-enoyl-ACPNAD+ oxidoreductase (A-specific), EC 1.3.1.9
   7-methyl-trans-oct-2-enoyl-ACP + H+ + NADH -> 7-methyl-octanoyl-ACP + NAD+  (cytosol)
   Genes: HMPREF1344_RS05340
   MetaNetX MNXR27714

11. 7-methyl-octanoyl-ACPmalonyl-[acyl-carrier-protein] C-acyltransferase (decarboxylating), EC 2.3.1.41
   7-methyl-octanoyl-ACP + H+ + Malonyl-[acyl-carrier protein] -> 9-methyl-3-oxo-decanoyl-ACP + acyl carrier protein + CO2  (cytosol)
   Genes: (HMPREF1344_RS07285 or HMPREF1344_RS05335) and HMPREF1344_RS07310
   MetaNetX MNXR47563

12. 9-methyl-3-oxo-decanoyl-ACPNADP+ oxidoreductase, EC 1.1.1.100
   9-methyl-3-oxo-decanoyl-ACP + H+ + NADPH <-> 9-methyl-3-hydroxy-decanoyl-ACP + NADP+  (cytosol)
   Genes: HMPREF1344_RS07290
   MetaNetX MNXR27667

13. 9-methyl-3-hydroxy-decanoyl-ACP hydro-lyase, EC 4.2.1.59
   9-methyl-3-hydroxy-decanoyl-ACP -> 9-methyl-trans-dec-2-enoyl-ACP + H2O  (cytosol)
   MetaNetX MNXR27668

14. 9-methyl-trans-dec-2-enoyl-ACPNAD+ oxidoreductase (A-specific), EC 1.3.1.9
   9-methyl-trans-dec-2-enoyl-ACP + H+ + NADH -> 9-methyl-decanoyl-ACP + NAD+  (cytosol)
   Genes: HMPREF1344_RS05340
   MetaNetX MNXR27715

15. 9-methyl-decanoyl-ACPmalonyl-[acyl-carrier-protein] C-acyltransferase (decarboxylating), EC 2.3.1.41
   9-methyl-decanoyl-ACP + H+ + Malonyl-[acyl-carrier protein] -> 11-methyl-3-oxo-dodecanoyl-ACP + acyl carrier protein + CO2  (cytosol)
   Genes: HMPREF1344_RS07310 and (HMPREF1344_RS05335 or HMPREF1344_RS07285)
   MetaNetX MNXR47564

16. 11-methyl-3-oxo-dodecanoyl-ACPNADP+ oxidoreductase, EC 1.1.1.100
   11-methyl-3-oxo-dodecanoyl-ACP + H+ + NADPH <-> 11-methyl-3-hydroxy-dodecanoyl-ACP + NADP+  (cytosol)
   Genes: HMPREF1344_RS07290
   MetaNetX MNXR27671

17. 11-methyl-3-hydroxy-dodecanoyl-ACP hydro-lyase, EC 4.2.1.59
   11-methyl-3-hydroxy-dodecanoyl-ACP -> 11-methyl-trans-dodec-2-enoyl-ACP + H2O  (cytosol)
   MetaNetX MNXR27672

18. 11-methyl-trans-dodec-2-enoyl-ACPNAD+ oxidoreductase (A-specific), EC 1.3.1.9
   11-methyl-trans-dodec-2-enoyl-ACP + H+ + NADH -> 11-methyl-dodecanoyl-ACP + NAD+  (cytosol)
   Genes: HMPREF1344_RS05340
   MetaNetX MNXR27716

19. 11-methyl-dodecanoyl-ACPmalonyl-[acyl-carrier-protein] C-acyltransferase (decarboxylating), EC 2.3.1.41
   11-methyl-dodecanoyl-ACP + H+ + Malonyl-[acyl-carrier protein] -> 13-methyl-3-oxo-tetra-decanoyl-ACP + acyl carrier protein + CO2  (cytosol)
   Genes: (HMPREF1344_RS05335 or HMPREF1344_RS07285) and HMPREF1344_RS07310
   MetaNetX MNXR47565

20. 13-methyl-3-oxo-tetra-decanoyl-ACPNADP+ oxidoreductase, EC 1.1.1.100
   13-methyl-3-oxo-tetra-decanoyl-ACP + H+ + NADPH <-> 13-methyl-3-hydroxy-tetra-decanoyl-ACP + NADP+  (cytosol)
   Genes: HMPREF1344_RS07290
   MetaNetX MNXR27675

21. 13-methyl-3-hydroxy-tetra-decanoyl-ACP hydro-lyase, EC 4.2.1.59
   13-methyl-3-hydroxy-tetra-decanoyl-ACP -> 13-methyl-trans-tetra-dec-2-enoyl-ACP + H2O  (cytosol)
   MetaNetX MNXR27676

22. 13-methyl-trans-tetra-dec-2-enoyl-ACPNAD+ oxidoreductase (A-specific), EC 1.3.1.9
   13-methyl-trans-tetra-dec-2-enoyl-ACP + H+ + NADH -> 13-methyl-tetra-decanoyl-ACP + NAD+  (cytosol)
   Genes: HMPREF1344_RS05340
   MetaNetX MNXR27717

23. 13-methyl-tetra-decanoyl-ACPmalonyl-[acyl-carrier-protein] C-acyltransferase (decarboxylating), EC 2.3.1.41
   13-methyl-tetra-decanoyl-ACP + H+ + Malonyl-[acyl-carrier protein] -> 15-methyl-3-oxo-hexa-decanoyl-ACP + acyl carrier protein + CO2  (cytosol)
   Genes: (HMPREF1344_RS07285 or HMPREF1344_RS05335) and HMPREF1344_RS07310
   MetaNetX MNXR47566

24. 15-methyl-3-oxo-hexa-decanoyl-ACPNADP+ oxidoreductase, EC 1.1.1.100
   15-methyl-3-oxo-hexa-decanoyl-ACP + H+ + NADPH <-> 15-methyl-3-hydroxy-hexa-decanoyl-ACP + NADP+  (cytosol)
   Genes: HMPREF1344_RS07290
   MetaNetX MNXR27679

25. 15-methyl-3-hydroxy-hexa-decanoyl-ACP hydro-lyase, EC 4.2.1.59
   15-methyl-3-hydroxy-hexa-decanoyl-ACP -> 15-methyl-trans-hexa-dec-2-enoyl-ACP + H2O  (cytosol)
   MetaNetX MNXR27680

26. 15-methyl-trans-hexa-dec-2-enoyl-ACPNAD+ oxidoreductase (A-specific), EC 1.3.1.9
   15-methyl-trans-hexa-dec-2-enoyl-ACP + H+ + NADH -> 15-methyl-hexa-decanoyl-ACP + NAD+  (cytosol)
   Genes: HMPREF1344_RS05340
   MetaNetX MNXR27718

27. 4-methyl-3-oxo-hexanoyl-ACPmalonyl-[acyl-carrier-protein] C-acyltransferase (decarboxylating), EC 2.3.1.41
   2-methylbutanoyl-ACP,2-methylbutyryl-ACP + H+ + Malonyl-[acyl-carrier protein] -> 4-methyl-3-oxo-hexanoyl-ACP + acyl carrier protein + CO2  (cytosol)
   Genes: (HMPREF1344_RS07285 or HMPREF1344_RS05335) and HMPREF1344_RS07310
   MetaNetX MNXR47554

28. 4-methyl-3-oxo-hexanoyl-ACPNADP+ oxidoreductase, EC 1.1.1.100
   4-methyl-3-oxo-hexanoyl-ACP + H+ + NADPH <-> 4-methyl-3-hydroxy-hexanoyl-ACP + NADP+  (cytosol)
   Genes: HMPREF1344_RS07290
   MetaNetX MNXR27634

29. 4-methyl-3-hydroxy-hexanoyl-ACP hydro-lyase, EC 4.2.1.59
   4-methyl-3-hydroxy-hexanoyl-ACP -> 4-methyl-trans-hex-2-enoyl-ACP + H2O  (cytosol)
   MetaNetX MNXR27635

30. 4-methyl-trans-hex-2-enoyl-ACPNAD+ oxidoreductase (A-specific), EC 1.3.1.9
   4-methyl-trans-hex-2-enoyl-ACP + H+ + NADH -> 4-methyl-hexanoyl-ACP + NAD+  (cytosol)
   Genes: HMPREF1344_RS05340
   MetaNetX MNXR27707

31. 4-methyl-hexanoyl-ACPmalonyl-[acyl-carrier-protein] C-acyltransferase (decarboxylating), EC 2.3.1.41
   4-methyl-hexanoyl-ACP + H+ + Malonyl-[acyl-carrier protein] -> 6-methyl-3-oxo-octanoyl-ACP + acyl carrier protein + CO2  (cytosol)
   Genes: HMPREF1344_RS07310 and (HMPREF1344_RS05335 or HMPREF1344_RS07285)
   MetaNetX MNXR47555

32. 6-methyl-3-oxo-octanoyl-ACPNADP+ oxidoreductase, EC 1.1.1.100
   6-methyl-3-oxo-octanoyl-ACP + H+ + NADPH <-> 6-methyl-3-hydroxy-octanoyl-ACP + NADP+  (cytosol)
   Genes: HMPREF1344_RS07290
   MetaNetX MNXR27638

33. 6-methyl-3-hydroxy-octanoyl-ACP hydro-lyase, EC 4.2.1.59
   6-methyl-3-hydroxy-octanoyl-ACP -> 6-methyl-trans-oct-2-enoyl-ACP + H2O  (cytosol)
   MetaNetX MNXR27639

34. 6-methyl-trans-oct-2-enoyl-ACPNAD+ oxidoreductase (A-specific), EC 1.3.1.9
   6-methyl-trans-oct-2-enoyl-ACP + H+ + NADH -> 6-methyl-octanoyl-ACP + NAD+  (cytosol)
   Genes: HMPREF1344_RS05340
   MetaNetX MNXR27708

35. 6-methyl-octanoyl-ACPmalonyl-[acyl-carrier-protein] C-acyltransferase (decarboxylating), EC 2.3.1.41
   6-methyl-octanoyl-ACP + H+ + Malonyl-[acyl-carrier protein] -> 8-methyl-3-oxo-decanoyl-ACP + acyl carrier protein + CO2  (cytosol)
   Genes: HMPREF1344_RS07310 and (HMPREF1344_RS07285 or HMPREF1344_RS05335)
   MetaNetX MNXR47556

36. 8-methyl-3-oxo-decanoyl-ACPNADP+ oxidoreductase, EC 1.1.1.100
   8-methyl-3-oxo-decanoyl-ACP + H+ + NADPH <-> 8-methyl-3-hydroxy-decanoyl-ACP + NADP+  (cytosol)
   Genes: HMPREF1344_RS07290
   MetaNetX MNXR27642

37. 8-methyl-3-hydroxy-decanoyl-ACP hydro-lyase, EC 4.2.1.59
   8-methyl-3-hydroxy-decanoyl-ACP -> 8-methyl-trans-dec-2-enoyl-ACP + H2O  (cytosol)
   MetaNetX MNXR27643

38. 8-methyl-trans-dec-2-enoyl-ACPNAD+ oxidoreductase (A-specific), EC 1.3.1.9
   8-methyl-trans-dec-2-enoyl-ACP + H+ + NADH -> 8-methyl-decanoyl-ACP + NAD+  (cytosol)
   Genes: HMPREF1344_RS05340
   MetaNetX MNXR27709

39. 8-methyl-decanoyl-ACPmalonyl-[acyl-carrier-protein] C-acyltransferase (decarboxylating), EC 2.3.1.41
   8-methyl-decanoyl-ACP + H+ + Malonyl-[acyl-carrier protein] -> 10-methyl-3-oxo-dodecanoyl-ACP + acyl carrier protein + CO2  (cytosol)
   Genes: (HMPREF1344_RS05335 or HMPREF1344_RS07285) and HMPREF1344_RS07310
   MetaNetX MNXR47557

40. 10-methyl-3-oxo-dodecanoyl-ACPNADP+ oxidoreductase, EC 1.1.1.100
   10-methyl-3-oxo-dodecanoyl-ACP + H+ + NADPH <-> 10-methyl-3-hydroxy-dodecanoyl-ACP + NADP+  (cytosol)
   Genes: HMPREF1344_RS07290
   MetaNetX MNXR27646

41. 10-methyl-3-hydroxy-dodecanoyl-ACP hydro-lyase, EC 4.2.1.59
   10-methyl-3-hydroxy-dodecanoyl-ACP -> 10-methyl-trans-dodec-2-enoyl-ACP + H2O  (cytosol)
   MetaNetX MNXR27647

42. 10-methyl-trans-dodec-2-enoyl-ACPNAD+ oxidoreductase (A-specific), EC 1.3.1.9
   10-methyl-trans-dodec-2-enoyl-ACP + H+ + NADH -> 10-methyl-dodecanoyl-ACP + NAD+  (cytosol)
   Genes: HMPREF1344_RS05340
   MetaNetX MNXR27710

43. 10-methyl-dodecanoyl-ACPmalonyl-[acyl-carrier-protein] C-acyltransferase (decarboxylating), EC 2.3.1.41
   10-methyl-dodecanoyl-ACP + H+ + Malonyl-[acyl-carrier protein] -> 12-methyl-3-oxo-tetra-decanoyl-ACP + acyl carrier protein + CO2  (cytosol)
   Genes: (HMPREF1344_RS05335 or HMPREF1344_RS07285) and HMPREF1344_RS07310
   MetaNetX MNXR47558

44. 12-methyl-3-oxo-tetra-decanoyl-ACPNADP+ oxidoreductase, EC 1.1.1.100
   12-methyl-3-oxo-tetra-decanoyl-ACP + H+ + NADPH <-> 12-methyl-3-hydroxy-tetra-decanoyl-ACP + NADP+  (cytosol)
   Genes: HMPREF1344_RS07290
   MetaNetX MNXR27650

45. 12-methyl-3-hydroxy-tetra-decanoyl-ACP hydro-lyase, EC 4.2.1.59
   12-methyl-3-hydroxy-tetra-decanoyl-ACP -> 12-methyl-trans-tetra-dec-2-enoyl-ACP + H2O  (cytosol)
   MetaNetX MNXR27651

46. 12-methyl-trans-tetra-dec-2-enoyl-ACPNAD+ oxidoreductase (A-specific), EC 1.3.1.9
   12-methyl-trans-tetra-dec-2-enoyl-ACP + H+ + NADH -> 12-methyl-tetra-decanoyl-ACP + NAD+  (cytosol)
   Genes: HMPREF1344_RS05340
   MetaNetX MNXR27711

47. 12-methyl-tetra-decanoyl-ACPmalonyl-[acyl-carrier-protein] C-acyltransferase (decarboxylating), EC 2.3.1.41
   12-methyl-tetra-decanoyl-ACP + H+ + Malonyl-[acyl-carrier protein] -> 14-methyl-3-oxo-hexa-decanoyl-ACP + acyl carrier protein + CO2  (cytosol)
   Genes: (HMPREF1344_RS07285 or HMPREF1344_RS05335) and HMPREF1344_RS07310
   MetaNetX MNXR47559

48. 14-methyl-3-oxo-hexa-decanoyl-ACPNADP+ oxidoreductase, EC 1.1.1.100
   14-methyl-3-oxo-hexa-decanoyl-ACP + H+ + NADPH <-> 14-methyl-3-hydroxy-hexa-decanoyl-ACP + NADP+  (cytosol)
   Genes: HMPREF1344_RS07290
   MetaNetX MNXR27654

49. 14-methyl-3-hydroxy-hexa-decanoyl-ACP hydro-lyase, EC 4.2.1.59
   14-methyl-3-hydroxy-hexa-decanoyl-ACP -> 14-methyl-trans-hexa-dec-2-enoyl-ACP + H2O  (cytosol)
   MetaNetX MNXR27655

50. 14-methyl-trans-hexa-dec-2-enoyl-ACPNAD+ oxidoreductase (A-specific), EC 1.3.1.9
   14-methyl-trans-hexa-dec-2-enoyl-ACP + H+ + NADH -> 14-methyl-hexa-decanoyl-ACP + NAD+  (cytosol)
   Genes: HMPREF1344_RS05340
   MetaNetX MNXR27712

51. 10-methyl-trans-undec-2-enoyl-ACPNAD+ oxidoreductase (A-specific), EC 1.3.1.9
   10-methyl-trans-undec-2-enoyl-ACP + H+ + NADH -> 10-methyl-undecanoyl-ACP + NAD+  (cytosol)
   Genes: HMPREF1344_RS05340
   MetaNetX MNXR27722

52. 10-methyl-undecanoyl-ACPmalonyl-[acyl-carrier-protein] C-acyltransferase (decarboxylating), EC 2.3.1.41
   10-methyl-undecanoyl-ACP + H+ + Malonyl-[acyl-carrier protein] -> 12-methyl-3-oxo-tridecanoyl-ACP + acyl carrier protein + CO2  (cytosol)
   Genes: (HMPREF1344_RS05335 or HMPREF1344_RS07285) and HMPREF1344_RS07310
   MetaNetX MNXR47572

53. 12-methyl-3-oxo-tridecanoyl-ACPNADP+ oxidoreductase, EC 1.1.1.100
   12-methyl-3-oxo-tridecanoyl-ACP + H+ + NADPH <-> 12-methyl-3-hydroxy-tridecanoyl-ACP + NADP+  (cytosol)
   Genes: HMPREF1344_RS07290
   MetaNetX MNXR27700

54. 12-methyl-trans-tridec-2-enoyl-ACPNAD+ oxidoreductase (A-specific), EC 1.3.1.9
   12-methyl-trans-tridec-2-enoyl-ACP + H+ + NADH -> 12-methyl-tridecanoyl-ACP + NAD+  (cytosol)
   Genes: HMPREF1344_RS05340
   MetaNetX MNXR27723

55. 12-methyl-tridecanoyl-ACPmalonyl-[acyl-carrier-protein] C-acyltransferase (decarboxylating), EC 2.3.1.41
   12-methyl-tridecanoyl-ACP + H+ + Malonyl-[acyl-carrier protein] -> 14-methyl-3-oxo-pentadecanoyl-ACP + acyl carrier protein + CO2  (cytosol)
   Genes: HMPREF1344_RS07310 and (HMPREF1344_RS05335 or HMPREF1344_RS07285)
   MetaNetX MNXR47573

56. 14-methyl-3-oxo-pentadecanoyl-ACPNADP+ oxidoreductase, EC 1.1.1.100
   14-methyl-3-oxo-pentadecanoyl-ACP + H+ + NADPH <-> 14-methyl-3-hydroxy-pentadecanoyl-ACP + NADP+  (cytosol)
   Genes: HMPREF1344_RS07290
   MetaNetX MNXR27704

57. 14-methyl-trans-pentadec-2-enoyl-ACPNAD+ oxidoreductase (A-specific), EC 1.3.1.9
   14-methyl-trans-pentadec-2-enoyl-ACP + H+ + NADH -> 14-methyl-pentadecanoyl-ACP + NAD+  (cytosol)
   Genes: HMPREF1344_RS05340
   MetaNetX MNXR27724

58. 4-methyl-trans-pent-2-enoyl-ACPNAD+ oxidoreductase (A-specific), EC 1.3.1.9
   4-methyl-trans-pent-2-enoyl-ACP + H+ + NADH -> 4-methyl-pentanoyl-ACP + NAD+  (cytosol)
   Genes: HMPREF1344_RS05340
   MetaNetX MNXR27719

59. 4-methyl-pentanoyl-ACPmalonyl-[acyl-carrier-protein] C-acyltransferase (decarboxylating), EC 2.3.1.41
   4-methyl-pentanoyl-ACP + H+ + Malonyl-[acyl-carrier protein] -> 6-methyl-3-oxo-heptanoyl-ACP + acyl carrier protein + CO2  (cytosol)
   Genes: (HMPREF1344_RS07285 or HMPREF1344_RS05335) and HMPREF1344_RS07310
   MetaNetX MNXR47569

60. 6-methyl-3-oxo-heptanoyl-ACPNADP+ oxidoreductase, EC 1.1.1.100
   6-methyl-3-oxo-heptanoyl-ACP + H+ + NADPH <-> 6-methyl-3-hydroxy-heptanoyl-ACP + NADP+  (cytosol)
   Genes: HMPREF1344_RS07290
   MetaNetX MNXR27688

61. 6-methyl-trans-hept-2-enoyl-ACPNAD+ oxidoreductase (A-specific), EC 1.3.1.9
   6-methyl-trans-hept-2-enoyl-ACP + H+ + NADH -> 6-methyl-heptanoyl-ACP + NAD+  (cytosol)
   Genes: HMPREF1344_RS05340
   MetaNetX MNXR27720

62. 6-methyl-heptanoyl-ACPmalonyl-[acyl-carrier-protein] C-acyltransferase (decarboxylating), EC 2.3.1.41
   6-methyl-heptanoyl-ACP + H+ + Malonyl-[acyl-carrier protein] -> 8-methyl-3-oxo-nonanoyl-ACP + acyl carrier protein + CO2  (cytosol)
   Genes: (HMPREF1344_RS05335 or HMPREF1344_RS07285) and HMPREF1344_RS07310
   MetaNetX MNXR47570

63. 8-methyl-3-oxo-nonanoyl-ACPNADP+ oxidoreductase, EC 1.1.1.100
   8-methyl-3-oxo-nonanoyl-ACP + H+ + NADPH <-> 8-methyl-3-hydroxy-nonanoyl-ACP + NADP+  (cytosol)
   Genes: HMPREF1344_RS07290
   MetaNetX MNXR27692

64. 8-methyl-trans-non-2-enoyl-ACPNAD+ oxidoreductase (A-specific), EC 1.3.1.9
   8-methyl-trans-non-2-enoyl-ACP + H+ + NADH -> 8-methyl-nonanoyl-ACP + NAD+  (cytosol)
   Genes: HMPREF1344_RS05340
   MetaNetX MNXR27721

65. 8-methyl-nonanoyl-ACPmalonyl-[acyl-carrier-protein] C-acyltransferase (decarboxylating), EC 2.3.1.41
   8-methyl-nonanoyl-ACP + H+ + Malonyl-[acyl-carrier protein] -> 10-methyl-3-oxo-undecanoyl-ACP + acyl carrier protein + CO2  (cytosol)
   Genes: HMPREF1344_RS07310 and (HMPREF1344_RS07285 or HMPREF1344_RS05335)
   MetaNetX MNXR47571

66. 10-methyl-3-oxo-undecanoyl-ACPNADP+ oxidoreductase, EC 1.1.1.100
   10-methyl-3-oxo-undecanoyl-ACP + H+ + NADPH <-> 10-methyl-3-hydroxy-undecanoyl-ACP + NADP+  (cytosol)
   Genes: HMPREF1344_RS07290
   MetaNetX MNXR27696

67. 3-hydroxyacyl-CoA dehydratase (3-hydroxybutanoyl-CoA), EC 4.2.1.17
   (S)-3-hydroxybutanoyl-CoA(4-) <-> crotonoyl-CoA(4-) + H2O  (cytosol)
   Genes: WP_002357164.1
   MetaNetX MNXR1863

68. 3-hydroxyacyl-CoA dehydratase (3-hydroxyisobutyryl-CoA), EC 4.2.1.17
   2-Methylprop-2-enoyl-CoA + H2O -> (S)-3-Hydroxyisobutyryl-CoA  (cytosol)
   Genes: WP_002357164.1
   MetaNetX MNXR32870

69. 3-hydroxyacyl-CoA dehydratase (3-hydroxyoctanoyl-CoA), EC 4.2.1.17
   (S)-3-Hydroxyoctanoyl-CoA <-> H2O + trans-Oct-2-enoyl-CoA  (cytosol)
   Genes: WP_002357164.1
   MetaNetX MNXR1867

70. 3-hydroxyacyl-CoA dehydratase (3-hydroxydecanoyl-CoA), EC 4.2.1.17
   (S)-3-Hydroxydecanoyl-CoA <-> trans-Dec-2-enoyl-CoA + H2O  (cytosol)
   Genes: WP_002357164.1
   MetaNetX MNXR1868

71. 3-hydroxyacyl-CoA dehydratase (3-hydroxydodecanoyl-CoA), EC 4.2.1.17
   (S)-3-Hydroxydodecanoyl-CoA <-> trans-Dodec-2-enoyl-CoA + H2O  (cytosol)
   Genes: WP_002357164.1
   MetaNetX MNXR1869

72. 3-hydroxyacyl-CoA dehydratase (3-hydroxytetradecanoyl-CoA), EC 4.2.1.17
   (S)-3-Hydroxytetradecanoyl-CoA <-> H2O + trans-Tetradec-2-enoyl-CoA  (cytosol)
   Genes: WP_002357164.1
   MetaNetX MNXR1870

73. 3-hydroxyacyl-CoA dehydratase (3-hydroxyhexadecanoyl-CoA), EC 4.2.1.17
   (S)-3-Hydroxyhexadecanoyl-CoA <-> H2O + trans-Hexadec-2-enoyl-CoA  (cytosol)
   Genes: WP_002357164.1
   MetaNetX MNXR1871

74. 2-Methylprop-2-enoyl-CoA (2-Methylbut-2-enoyl-CoA), EC 4.2.1.17
   2-methylcrotonoyl-CoA(4-) + H2O <-> (2S,3S)-3-hydroxy-2-methylbutanoyl-CoA(4-)  (cytosol)
   Genes: WP_002357164.1
   MetaNetX MNXR1873

75. Fatty-Acid- Coenzyme A Ligase (Tetradecanoate), EC 6.2.1.3
   ATP + CoA + tetradecanoate (n-C14:0) -> AMP + Diphosphate + Tetradecanoyl-CoA (n-C14:0CoA)  (cytosol)
   Genes: HMPREF1344_RS04860

76. C160 Fatty Acid Activation, EC 6.2.1.3
   ATP + CoA + Hexadecanoate (n-C16:0) -> AMP + Palmitoyl-CoA (n-C16:0CoA) + Diphosphate  (cytosol)
   Genes: HMPREF1344_RS04860

77. Fatty-Acid- Coenzyme A Ligase (Hexadecenoate)
   ATP + CoA + Hexadecenoate (n-C16:1) <-> AMP + Hexadecenoyl-CoA (n-C16:1CoA) + Diphosphate  (cytosol)
   Genes: HMPREF1344_RS04860
   MetaNetX MNXR99156

78. C180 Fatty Acid Activation, EC 6.2.1.3
   ATP + CoA + octadecanoate (n-C18:0) -> AMP + Diphosphate + Stearoyl-CoA (n-C18:0CoA)  (cytosol)
   Genes: HMPREF1344_RS04860

79. C181 Fatty Acid Activation, EC 6.2.1.3
   ATP + CoA + octadecenoate (n-C18:1) -> AMP + Octadecenoyl-CoA (n-C18:1CoA) + Diphosphate  (cytosol)
   Genes: HMPREF1344_RS04860

80. fatty-acid--CoA ligase (ANTEISO15), EC 6.2.1.3
   ATP + CoA + Fatty acid (Anteiso-C15:0) <-> fa4coa,Anteiso-C15:0 CoA Anteisopentadecanoyl-CoA + AMP + Diphosphate  (cytosol)
   Genes: HMPREF1344_RS04860
   MetaNetX MNXR27602

81. fatty-acid--CoA ligase (ANTEISO17), EC 6.2.1.3
   ATP + CoA + Fatty acid (Anteiso-C17:0) <-> fa12coa,Anteiso-C17:0 CoA Anteisoheptadecanoyl-CoA + AMP + Diphosphate  (cytosol)
   Genes: HMPREF1344_RS04860
   MetaNetX MNXR27605

82. fatty-acid--CoA ligase (ISO14), EC 6.2.1.3
   ATP + CoA + Fatty acid (Iso-C14:0) <-> AMP + fa1coa,Iso-C14:0 CoA Isotetradecanoyl-CoA + Diphosphate  (cytosol)
   Genes: HMPREF1344_RS04860
   MetaNetX MNXR27601

83. fatty-acid--CoA ligase (ISO15), EC 6.2.1.3
   ATP + CoA + Fatty acid (Iso-C15:0) <-> AMP + fa3coa,Iso-C15:0 CoA Isopentadecanoyl-CoA + Diphosphate  (cytosol)
   Genes: HMPREF1344_RS04860
   MetaNetX MNXR27603

84. fatty-acid--CoA ligase (ISO16), EC 6.2.1.3
   ATP + CoA + Fatty acid (iso-C16:0) <-> AMP + fa6coa,Iso-C16:0 CoA Isohexadecanoyl-CoA + Diphosphate  (cytosol)
   Genes: HMPREF1344_RS04860
   MetaNetX MNXR27604

85. fatty-acid--CoA ligase (ISO17), EC 6.2.1.3
   ATP + CoA + Fatty acid (Iso-C17:0) <-> AMP + fa11coa, Iso-C17:0 CoA Isoheptadecanoyl-CoA + Diphosphate  (cytosol)
   Genes: HMPREF1344_RS04860
   MetaNetX MNXR27606

86. beta-ketoacyl-ACP synthase, EC 2.3.1.41
   Acetyl-ACP + H+ + Malonyl-[acyl-carrier protein] -> acyl carrier protein + Acetoacetyl-ACP + CO2  (cytosol)
   Genes: HMPREF1344_RS07310 and (HMPREF1344_RS07285 or HMPREF1344_RS05335)
   MetaNetX MNXR83172

87. 3-oxoacyl-[acyl-carrier-protein] reductase (n-C4:0), EC 1.1.1.100
   Acetoacetyl-ACP + H+ + NADPH <-> (3R)-3-Hydroxyacyl-[acyl-carrier protein] + NADP+  (cytosol)
   Genes: HMPREF1344_RS07290
   MetaNetX MNXR74285

88. 3-hydroxyacyl-[acyl-carrier-protein] dehydratase (n-C4:0), EC 4.2.1.59
   (3R)-3-Hydroxyacyl-[acyl-carrier protein] -> But-2-enoyl-[acyl-carrier protein] + H2O  (cytosol)
   MetaNetX MNXR71008

89. enoyl-[acyl-carrier-protein] reductase (NADH) (n-C4:0), EC 1.3.1.9
   But-2-enoyl-[acyl-carrier protein] + H+ + NADH -> Butyryl-ACP (n-C4:0ACP) + NAD+  (cytosol)
   Genes: HMPREF1344_RS05340

90. 3-oxoacyl-[acyl-carrier-protein] synthase (n-C6:0), EC 2.3.1.41
   Butyryl-ACP (n-C4:0ACP) + H+ + Malonyl-[acyl-carrier protein] -> 3-Oxohexanoyl-[acyl-carrier protein] + acyl carrier protein + CO2  (cytosol)
   Genes: (HMPREF1344_RS07285 or HMPREF1344_RS05335) and HMPREF1344_RS07310
   MetaNetX MNXR81385

91. 3-oxoacyl-[acyl-carrier-protein] reductase (n-C6:0), EC 1.1.1.100
   3-Oxohexanoyl-[acyl-carrier protein] + H+ + NADPH <-> (R)-3-Hydroxyhexanoyl-[acyl-carrier protein] + NADP+  (cytosol)
   Genes: HMPREF1344_RS07290
   MetaNetX MNXR68190

92. 3-hydroxyacyl-[acyl-carrier-protein] dehydratase (n-C6:0), EC 4.2.1.59
   (R)-3-Hydroxyhexanoyl-[acyl-carrier protein] -> H2O + trans-Hex-2-enoyl-[acyl-carrier protein]  (cytosol)
   MetaNetX MNXR68177

93. enoyl-[acyl-carrier-protein] reductase (NADH) (n-C6:0), EC 1.3.1.9
   H+ + NADH + trans-Hex-2-enoyl-[acyl-carrier protein] -> Hexanoyl-ACP (n-C6:0ACP) + NAD+  (cytosol)
   Genes: HMPREF1344_RS05340
   MetaNetX MNXR68780

94. 3-oxoacyl-[acyl-carrier-protein] synthase (n-C8:0), EC 2.3.1.41
   H+ + Hexanoyl-ACP (n-C6:0ACP) + Malonyl-[acyl-carrier protein] -> 3-Oxooctanoyl-[acyl-carrier protein] + acyl carrier protein + CO2  (cytosol)
   Genes: HMPREF1344_RS07310 and (HMPREF1344_RS07285 or HMPREF1344_RS05335)
   MetaNetX MNXR81386

95. 3-oxoacyl-[acyl-carrier-protein] reductase (n-C8:0), EC 1.1.1.100
   3-Oxooctanoyl-[acyl-carrier protein] + H+ + NADPH <-> (R)-3-Hydroxyoctanoyl-[acyl-carrier protein] + NADP+  (cytosol)
   Genes: HMPREF1344_RS07290
   MetaNetX MNXR68191

96. 3-hydroxyacyl-[acyl-carrier-protein] dehydratase (n-C8:0), EC 4.2.1.59
   (R)-3-Hydroxyoctanoyl-[acyl-carrier protein] -> H2O + trans-Oct-2-enoyl-[acyl-carrier protein]  (cytosol)
   MetaNetX MNXR68178

97. enoyl-[acyl-carrier-protein] reductase (NADH) (n-C8:0), EC 1.3.1.9
   H+ + NADH + trans-Oct-2-enoyl-[acyl-carrier protein] -> NAD+ + Octanoyl-ACP (n-C8:0ACP)  (cytosol)
   Genes: HMPREF1344_RS05340
   MetaNetX MNXR68782

98. 3-oxoacyl-[acyl-carrier-protein] synthase (n-C10:0), EC 2.3.1.41
   H+ + Malonyl-[acyl-carrier protein] + Octanoyl-ACP (n-C8:0ACP) -> 3-Oxodecanoyl-[acyl-carrier protein] + acyl carrier protein + CO2  (cytosol)
   Genes: HMPREF1344_RS07310 and (HMPREF1344_RS05335 or HMPREF1344_RS07285)
   MetaNetX MNXR81380

99. 3-oxoacyl-[acyl-carrier-protein] reductase (n-C10:0), EC 1.1.1.100
   3-Oxodecanoyl-[acyl-carrier protein] + H+ + NADPH <-> (R)-3-Hydroxydecanoyl-[acyl-carrier protein] + NADP+  (cytosol)
   Genes: HMPREF1344_RS07290
   MetaNetX MNXR68183

100. 3-hydroxyacyl-[acyl-carrier-protein] dehydratase (n-C10:0), EC 4.2.1.59
   (R)-3-Hydroxydecanoyl-[acyl-carrier protein] -> H2O + trans-Dec-2-enoyl-[acyl-carrier protein]  (cytosol)
   MetaNetX MNXR68167

101. enoyl-[acyl-carrier-protein] reductase (NADH) (n-C10:0), EC 1.3.1.9
   H+ + NADH + trans-Dec-2-enoyl-[acyl-carrier protein] -> Decanoyl-ACP (n-C10:0ACP) + NAD+  (cytosol)
   Genes: HMPREF1344_RS05340
   MetaNetX MNXR68768

102. 3-oxoacyl-[acyl-carrier-protein] synthase (n-C12:0), EC 2.3.1.41
   Decanoyl-ACP (n-C10:0ACP) + H+ + Malonyl-[acyl-carrier protein] -> 3-Oxododecanoyl-[acyl-carrier protein] + acyl carrier protein + CO2  (cytosol)
   Genes: HMPREF1344_RS07310 and (HMPREF1344_RS07285 or HMPREF1344_RS05335)
   MetaNetX MNXR81381

103. 3-oxoacyl-[acyl-carrier-protein] reductase (n-C12:0), EC 1.1.1.100
   3-Oxododecanoyl-[acyl-carrier protein] + H+ + NADPH <-> (R)-3-Hydroxydodecanoyl-[acyl-carrier protein] + NADP+  (cytosol)
   Genes: HMPREF1344_RS07290
   MetaNetX MNXR68184

104. 3-hydroxyacyl-[acyl-carrier-protein] dehydratase (n-C12:0), EC 4.2.1.59
   (R)-3-Hydroxydodecanoyl-[acyl-carrier protein] -> H2O + trans-Dodec-2-enoyl-[acyl-carrier protein]  (cytosol)
   MetaNetX MNXR68168

105. enoyl-[acyl-carrier-protein] reductase (NADH) (n-C12:0), EC 1.3.1.9
   H+ + NADH + trans-Dodec-2-enoyl-[acyl-carrier protein] -> Dodecanoyl-ACP (n-C12:0ACP) + NAD+  (cytosol)
   Genes: HMPREF1344_RS05340
   MetaNetX MNXR68770

106. 3-oxoacyl-[acyl-carrier-protein] synthase (n-C14:0), EC 2.3.1.41
   Dodecanoyl-ACP (n-C12:0ACP) + H+ + Malonyl-[acyl-carrier protein] -> 3-Oxotetradecanoyl-[acyl-carrier protein] + acyl carrier protein + CO2  (cytosol)
   Genes: (HMPREF1344_RS05335 or HMPREF1344_RS07285) and HMPREF1344_RS07310
   MetaNetX MNXR81382

107. 3-oxoacyl-[acyl-carrier-protein] reductase (n-C14:0), EC 1.1.1.100
   3-Oxotetradecanoyl-[acyl-carrier protein] + H+ + NADPH <-> (R)-3-Hydroxytetradecanoyl-[acyl-carrier protein] + NADP+  (cytosol)
   Genes: HMPREF1344_RS07290
   MetaNetX MNXR68185

108. 3-hydroxyacyl-[acyl-carrier-protein] dehydratase (n-C14:0), EC 4.2.1.59
   (R)-3-Hydroxytetradecanoyl-[acyl-carrier protein] -> H2O + trans-Tetradec-2-enoyl-[acyl-carrier protein]  (cytosol)
   MetaNetX MNXR68170

109. enoyl-[acyl-carrier-protein] reductase (NADH) (n-C14:0), EC 1.3.1.9
   H+ + NADH + trans-Tetradec-2-enoyl-[acyl-carrier protein] -> Myristoyl-ACP (n-C14:0ACP) + NAD+  (cytosol)
   Genes: HMPREF1344_RS05340
   MetaNetX MNXR68773

110. 3-oxoacyl-[acyl-carrier-protein] synthase (n-C16:0), EC 2.3.1.41
   H+ + Malonyl-[acyl-carrier protein] + Myristoyl-ACP (n-C14:0ACP) -> 3-Oxohexadecanoyl-[acyl-carrier protein] + acyl carrier protein + CO2  (cytosol)
   Genes: HMPREF1344_RS07310 and (HMPREF1344_RS07285 or HMPREF1344_RS05335)
   MetaNetX MNXR81383

111. 3-oxoacyl-[acyl-carrier-protein] reductase (n-C16:0), EC 1.1.1.100
   3-Oxohexadecanoyl-[acyl-carrier protein] + H+ + NADPH <-> R-3-hydroxypalmitoyl-[acyl-carrier protein] + NADP+  (cytosol)
   Genes: HMPREF1344_RS07290
   MetaNetX MNXR68186

112. 3-hydroxyacyl-[acyl-carrier-protein] dehydratase (n-C16:0), EC 4.2.1.59
   R-3-hydroxypalmitoyl-[acyl-carrier protein] -> H2O + trans-Hexadec-2-enoyl-[acyl-carrier protein]  (cytosol)
   MetaNetX MNXR68172

113. enoyl-[acyl-carrier-protein] reductase (NADH) (n-C16:0), EC 1.3.1.9
   H+ + NADH + trans-Hexadec-2-enoyl-[acyl-carrier protein] -> NAD+ + Palmitoyl-ACP (n-C16:0ACP)  (cytosol)
   Genes: HMPREF1344_RS05340
   MetaNetX MNXR74372

114. 3-oxoacyl-[acyl-carrier-protein] synthase (n-C18:0), EC 2.3.1.41
   H+ + Malonyl-[acyl-carrier protein] + Palmitoyl-ACP (n-C16:0ACP) -> 3-Oxooctadecanoyl-[acyl-carrier protein] + acyl carrier protein + CO2  (cytosol)
   Genes: (HMPREF1344_RS05335 or HMPREF1344_RS07285) and HMPREF1344_RS07310
   MetaNetX MNXR79893

115. 3-oxoacyl-[acyl-carrier-protein] reductase (n-C18:0), EC 1.1.1.100
   3-Oxooctadecanoyl-[acyl-carrier protein] + H+ + NADPH <-> (R)-3-Hydroxyoctadecanoyl-[acyl-carrier protein] + NADP+  (cytosol)
   Genes: HMPREF1344_RS07290
   MetaNetX MNXR27735

116. 3-hydroxyacyl-[acyl-carrier-protein] dehydratase (n-C18:0), EC 4.2.1.59
   (R)-3-Hydroxyoctadecanoyl-[acyl-carrier protein] -> H2O + trans-octadec-2-enoyl-[acyl-carrier protein]  (cytosol)
   MetaNetX MNXR27736

117. enoyl-[acyl-carrier-protein] reductase (NADH) (n-C18:0), EC 1.3.1.9
   H+ + NADH + trans-octadec-2-enoyl-[acyl-carrier protein] -> NAD+ + Octadecanoyl-ACP (n-C18:0ACP)  (cytosol)
   Genes: HMPREF1344_RS05340
   MetaNetX MNXR27738

Subsystem: Fatty acid synthesis